A KEGG organism pathway
Organism: Chlamydia trachomatis F/SW5 (Prokaryotes > Bacteria > Chlamydiota > Chlamydia)
Genes are placed on KEGG's reference pathway by orthology. The organism may not use every step.

Reaction sequence 1
1. D-Fructose 6-phosphate => D-Glucosamine 6-phosphate. L-Glutamine + D-Fructose 6-phosphate <=> L-Glutamate + D-Glucosamine 6-phosphate (R00768, EC 2.6.1.16). Catalysed by glutamine---fructose-6-phosphate transaminase (isomerizing): glmS (FSW5_8311).
2. D-Glucosamine 6-phosphate <=> alpha-D-Glucosamine 1-phosphate. alpha-D-Glucosamine 1-phosphate <=> D-Glucosamine 6-phosphate (R02060, EC 5.4.2.10). Catalysed by phosphoglucosamine mutase: FSW5_8301.
3. alpha-D-Glucosamine 1-phosphate => N-Acetyl-alpha-D-glucosamine 1-phosphate. Acetyl-CoA + alpha-D-Glucosamine 1-phosphate <=> CoA + N-Acetyl-alpha-D-glucosamine 1-phosphate (R05332, EC 2.3.1.157). Catalysed by bifunctional UDP-N-acetylglucosamine pyrophosphorylase / glucosamine-1-phosphate N-acetyltransferase: glmU (FSW5_6401).
4. N-Acetyl-alpha-D-glucosamine 1-phosphate => UDP-N-acetyl-alpha-D-glucosamine. UTP + N-Acetyl-alpha-D-glucosamine 1-phosphate <=> Diphosphate + UDP-N-acetyl-alpha-D-glucosamine (R00416, EC 2.7.7.23). Catalysed by UDP-N-acetylglucosamine/UDP-N-acetylgalactosamine diphosphorylase: FSW5_7271; bifunctional UDP-N-acetylglucosamine pyrophosphorylase / glucosamine-1-phosphate N-acetyltransferase: glmU.
5. UDP-N-acetyl-alpha-D-glucosamine => UDP-N-acetyl-3-(1-carboxyvinyl)-D-glucosamine. Phosphoenolpyruvate + UDP-N-acetyl-alpha-D-glucosamine <=> UDP-N-acetyl-3-(1-carboxyvinyl)-D-glucosamine + Orthophosphate (R00660, EC 2.5.1.7). Catalysed by UDP-N-acetylglucosamine 1-carboxyvinyltransferase: murA (FSW5_4641).
6. UDP-N-acetyl-3-(1-carboxyvinyl)-D-glucosamine => UDP-N-acetylmuramate. UDP-N-acetylmuramate + NAD+ <=> UDP-N-acetyl-3-(1-carboxyvinyl)-D-glucosamine + NADH + H+ (R03191, EC 1.3.1.98). Catalysed by UDP-N-acetylmuramate dehydrogenase: murB (FSW5_8461). Alternatively: UDP-N-acetylmuramate + NADP+ <=> UDP-N-acetyl-3-(1-carboxyvinyl)-D-glucosamine + NADPH + H+ (R03192, EC 1.3.1.98). Catalysed by UDP-N-acetylmuramate dehydrogenase: murB.

Further reactions
N-Acetyl-alpha-D-galactosamine 1-phosphate <=> UDP-N-acetyl-D-galactosamine. UTP + N-Acetyl-alpha-D-galactosamine 1-phosphate <=> Diphosphate + UDP-N-acetyl-D-galactosamine (R10183, EC 2.7.7.83). Catalysed by UDP-N-acetylglucosamine/UDP-N-acetylgalactosamine diphosphorylase: FSW5_7271.
D-Mannose 6-phosphate <=> D-Mannose 1-phosphate (R01818, EC 5.4.2.8). Catalysed by phosphomannomutase: mrsA (FSW5_2971).
alpha-D-Glucose 6-phosphate <=> beta-D-Fructose 6-phosphate (R02740, EC 5.3.1.9). Catalysed by glucose-6-phosphate isomerase: pgi (FSW5_3831).
alpha-D-Glucose 6-phosphate <=> D-Fructose 6-phosphate (R13199, EC 5.3.1.9). Catalysed by glucose-6-phosphate isomerase: pgi.
D-Glucose 1-phosphate <=> ADP-glucose. ATP + D-Glucose 1-phosphate <=> Diphosphate + ADP-glucose (R00948, EC 2.7.7.27). Catalysed by glucose-1-phosphate adenylyltransferase: glgC (FSW5_4981).

Compounds on the reference map, across all species
UDP-glucose; D-Glucose; UDP-N-acetyl-alpha-D-glucosamine; UDP-alpha-D-galactose; D-Fructose 6-phosphate; D-Fructose; GDP-mannose; D-Glucose 1-phosphate; N-Acetyl-D-glucosamine; D-Mannose; UDP-glucuronate; D-Xylose; UDP-D-xylose; D-Glucuronate; UDP-N-acetyl-D-galactosamine; D-Arabinose; L-Arabinose; alpha-D-Glucose; D-Mannose 6-phosphate; GDP-L-fucose; D-Glucosamine; D-Galacturonate; D-Glucosamine 6-phosphate; N-Acetyl-D-glucosamine 6-phosphate; GDP-glucose; alpha-D-Galactose 1-phosphate; Chitin; ADP-glucose; CDP-glucose; UDP-D-galacturonate; D-Mannose 1-phosphate; N-Acetyl-D-mannosamine; alpha-D-Glucose 6-phosphate; Pectin; Chitosan; dTDP-glucose; UDP-L-arabinose; GDP-D-mannuronate; alpha-D-Galactose; L-Fucose; UDP-N-acetylmuramate; N-Acetyl-D-galactosamine; UDP-N-acetyl-D-mannosamine; UDP-apiose; Chitobiose; D-Galactosamine; GDP-L-galactose; 1,4-beta-D-Xylan; Arabinan; N-Acetylmuramate; L-Fucose 1-phosphate; UDP-alpha-D-galactofuranose; alpha-D-Xylose 1-phosphate; beta-L-Arabinose 1-phosphate; 1-Phospho-alpha-D-galacturonate; N-Acetyl-D-mannosamine 6-phosphate; N-Acetyl-alpha-D-glucosamine 1-phosphate; UDP-N-acetyl-3-(1-carboxyvinyl)-D-glucosamine; D-Glucuronate 1-phosphate; D-Glucosaminide; alpha-D-Glucosamine 1-phosphate; N-Acetyl-D-galactosamine 6-phosphate; D-Galactosamine 6-phosphate; UDP-6-sulfoquinovose; GDP-L-gulose; alpha-D-Arabinopyranose 1-phosphate; N-Acetylmuramic acid 6-phosphate; GDP-D-arabinopyranose; N-Acetyl-alpha-D-galactosamine 1-phosphate; UDP-L-arabinofuranose; 1,6-Anhydro-N-acetyl-beta-muramate; N-Acetylmuramic acid alpha-1-phosphate; alpha-D-Galactosamine 1-phosphate

The pathway described above: Amino sugar and nucleotide sugar metabolism - Chlamydia trachomatis F/SW5
KEGG pathway cfw00520
Class: Metabolism > Glycan biosynthesis and metabolism

Modules complete in this genome
UDP-GlcNAc biosynthesis, prokaryotes, Fru-6P => UDP-GlcNAc (M00909)
UDP-MurNAc biosynthesis, Fru-6P => UDP-MurNAc (M00995)

Related pathways
Glycolysis / Gluconeogenesis; Fructose and mannose metabolism; Starch and sucrose metabolism; Lipopolysaccharide biosynthesis; Biosynthesis of various nucleotide sugars; Peptidoglycan biosynthesis
